Pathway: Base excision repair - Prochlorococcus sp. MIT 0801
KEGG pathway prm03410
Organism: Prochlorococcus sp. MIT 0801 (Prokaryotes > Bacteria > Cyanobacteriota > Prochlorococcus)
The steps and any description are KEGG's general ones. This genome's genes are matched to them by orthology.
Class: Genetic Information Processing > Replication and repair

Genes:
  EW15_0893: Endonuclease III [K10773; EC 3.2.2.-, 4.2.99.18]
  EW15_2150: A/G-specific adenine glycosylase [K03575; EC 3.2.2.31]
  EW15_0326: DNA-3-methyladenine glycosylase II [K03652; EC 3.2.2.21]
  EW15_0436: Formamidopyrimidine-DNA glycosylase [K10563; EC 3.2.2.23, 4.2.99.18]
  EW15_0777: Uracil-DNA glycosylase [K21929; EC 3.2.2.27]
  EW15_0581: Exodeoxyribonuclease III [K01142; EC 3.1.11.2]
  EW15_1648: DNA polymerasee I [K02335; EC 2.7.7.7]
  EW15_1055: Single-stranded-DNA-specific exonuclease RecJ [K07462; EC 3.1.-.-]
  EW15_2235: DNA ligase [K01972; EC 6.5.1.2]
